One subsystem of Gut microbiome atlas model msp_1034, a genome-scale metabolic model of Anaeroglobus geminatus (metagenomic species pangenome msp_1034): 3 reactions.
The model file names no subsystems; reactions are grouped by the subsystem or pathway that their identifiers have in BiGG, VMH, KEGG or MetaCyc, so a group may be only a fragment of its pathway.

1. 3'-Phospho-5'-adenylyl sulfate 3'(2')-phosphohydrolase, EC 3.1.3.7
   H2O + 3-phosphoadenylylsulfate => Phosphate + H+ + APS  (cytosol)

2. Sulfur:oxygen oxidoreductase, EC 1.13.11.18
   H2O + O2 + S => H+ + Sulfite  (cytosol)

3. Sulfite:oxygen oxidoreductase, EC 1.8.3.1
   H2O + O2 + Sulfite => H2O2 + Sulfate + H+  (cytosol)

Subsystem: Sulfur metabolism